One subsystem of SRR9206149.asm1 (Gibbons-Lab/2021_microbiome_course_data), a genome-scale metabolic model of an organism or community that the file does not name: 9 reactions and 8 genes.
The model file names no subsystems; reactions are grouped by the subsystem or pathway that their identifiers have in BiGG, VMH, KEGG or MetaCyc, so a group may be only a fragment of its pathway.

reaction | equation | compartment | EC | gene rule | PMID
Methylcrotonoyl-CoA carboxylase | 3-Methylbut-2-enoyl-CoA + ATP + Bicarbonate => 3-Methylglutaconyl-CoA + ADP + H+ + Phosphate | cytosol | 6.4.1.4 | k141_107_25 or (k141_107_23 and k141_107_25) | -
Methylglutaconyl-CoA hydratase | 3-Methylglutaconyl-CoA + H2O <=> Hydroxymethylglutaryl CoA | cytosol | 4.2.1.18 | - | -
2-oxoisovalerate dehydrogenase (acylating; 4-methyl-2-oxopentaoate) | 4-Methyl-2-oxopentanoate + CoA + NAD+ <=> CO2 + Isovaleryl-CoA + NADH | cytosol | 1.2.1.25 | (k141_108_72 and k141_38_29) or (k141_139_31 and k141_38_29) or (k141_38_29 and k141_38_30) or (k141_108_72 and k141_38_29 and k141_38_30) or (k141_139_31 and k141_38_29 and k141_38_30) | -
2-oxoisovalerate dehydrogenase (acylating; 3-methyl-2-oxobutanoate) | 3-Methyl-2-oxobutanoate + CoA + NAD+ => CO2 + Isobutyryl-CoA + NADH | cytosol | 1.2.1.25 | (k141_108_72 and k141_38_29) or (k141_139_31 and k141_38_29) or (k141_38_29 and k141_38_30) or (k141_108_72 and k141_38_29 and k141_38_30) or (k141_139_31 and k141_38_29 and k141_38_30) | -
2-oxoisovalerate dehydrogenase (acylating; 3-methyl-2-oxopentanoate) | (S)-3-Methyl-2-oxopentanoate + CoA + NAD+ => 2-Methylbutanoyl-CoA + CO2 + NADH | cytosol | 1.2.1.25 | (k141_108_72 and k141_38_29) or (k141_139_31 and k141_38_29) or (k141_38_29 and k141_38_30) or (k141_108_72 and k141_38_29 and k141_38_30) or (k141_139_31 and k141_38_29 and k141_38_30) | -
2-oxoisovalerate dehydrogenase (acylating; 3-methyl-2-oxopentanoate) | 2-Methylbutanoyl-CoA + FAD => Trans-2-Methylbut-2-enoyl-CoA + FADH2 | cytosol | 1.3.99.3 | - | -
2 Methylprop 2 enoyl CoA  2 Methylbut 2 enoyl CoA | Trans-2-Methylbut-2-enoyl-CoA + H2O => (S)-3-Hydroxy-2-methylbutyryl-CoA | cytosol | 4.2.1.17 | k141_129_22 | -
3 hydroxyacyl CoA dehydrogenase  2 Methylacetoacetyl CoA | (S)-3-Hydroxy-2-methylbutyryl-CoA + NAD+ <=> 2-Methyl-3-acetoacetyl-CoA + H+ + NADH | cytosol | 1.1.1.178, 1.1.1.35 | k141_48_18 | -
2-Methylacetyl-CoA thiolase | 2-Methyl-3-acetoacetyl-CoA + CoA => Acetyl-CoA + Propanoyl-CoA | cytosol | 2.3.1.16, 2.3.1.9 | - | -

Genes: k141_129_22, k141_48_18, k141_107_25, k141_107_23, k141_108_72, k141_38_29, k141_139_31, k141_38_30

Subsystem: Valine, leucine and isoleucine degradation